D-Glutamine and D-glutamate metabolism in Slackia heliotrinireducens (strain ATCC 29202 / DSM 20476 / NCTC 11029 / RHS 1)
Subsystem of Path2Models BMID000000140589, a genome-scale metabolic model of Slackia heliotrinireducens (strain ATCC 29202 / DSM 20476 / NCTC 11029 / RHS 1). It holds 7 reactions and 18 genes.
The model assigns no subsystems; reactions are grouped by the KEGG pathway of their KEGG reaction, so a group may be only a fragment of its pathway. Arrows are two-way because the pipeline did not curate directions.

1. L-Glutamine amidohydrolase, EC 1.4.1.13, 1.4.7.1, 3.5.1.2, 3.5.1.38, 4.3.3.6, 6.3.5.4, 6.3.5.5
   H2O + L-glutamine zwitterion <-> NH4(+) + L-glutamate  (intracellular)
   Genes: Shel_25660 or Shel_19880 or Shel_19890 or MetaCyc_GH2I_1326_MONOMER or MetaCyc_GH2I_1443_MONOMER or MetaCyc_GH2I_1656_MONOMER or MetaCyc_GH2I_2529_MONOMER or MetaCyc_GH2I_1325_MONOMER or MetaCyc_GH2I_2566_MONOMER
   KEGG R00256

2. L-Glutamate:NADP+ oxidoreductase (deaminating), EC 1.4.1.13, 1.4.1.2, 1.4.1.3, 1.4.1.4
   H2O + NADP(+) + L-glutamate <-> H(+) + NH4(+) + 2-oxoglutarate + NADPH  (intracellular)
   Genes: Shel_10490 or Shel_01850 or MetaCyc_GH2I_1656_MONOMER or MetaCyc_GH2I_2529_MONOMER or MetaCyc_GH2I_1052_MONOMER
   KEGG R00248

3. L-glutamate:NAD+ oxidoreductase (deaminating), EC 1.4.1.2, 1.4.1.3, 1.4.1.4
   H2O + NAD(+) + L-glutamate <-> H(+) + NADH(2-) + NH4(+) + 2-oxoglutarate  (intracellular)
   Genes: Shel_10490 or Shel_01850
   KEGG R00243

4. D-Glutamine amidohydrolase, EC 3.5.1.2, 3.5.1.35, 3.5.1.38
   NH4(+) + D-glutamate <-> D-glutamine + H2O  (intracellular)
   Genes: Shel_25660
   KEGG R01579

5. glutamate racemase, EC 5.1.1.3
   L-glutamate <-> D-glutamate  (intracellular)
   Genes: Shel_09110 or MetaCyc_GH2I_913_MONOMER
   KEGG R00260

6. UDP-N-acetylmuramoyl-L-alanine:D-glutamate ligase(ADP-forming), EC 6.3.2.9
   H(+) + ADP + phosphate + UDP-N-acetylmuramoyl-L-alanyl-D-glutamate(4-) <-> UDP-N-acetylmuramoyl-L-alaninate(3-) + ATP + D-glutamate  (intracellular)
   Genes: Shel_08830 or MetaCyc_GH2I_885_MONOMER
   KEGG R02783

7. UDP-N-acetylmuramate:L-alanine ligase (ADP-forming), EC 6.3.2.8
   H(+) + UDP-N-acetylmuramoyl-L-alaninate(3-) + ADP + phosphate <-> ATP + L-alanine zwitterion + UDP-N-acetyl-alpha-D-muramate  (intracellular)
   Genes: Shel_08860 or MetaCyc_GH2I_888_MONOMER
   KEGG R03193

Genes: Shel_10490, Shel_01850, MetaCyc_GH2I_1656_MONOMER, MetaCyc_GH2I_2529_MONOMER, MetaCyc_GH2I_1052_MONOMER, Shel_25660, Shel_19880, Shel_19890, MetaCyc_GH2I_1326_MONOMER, MetaCyc_GH2I_1443_MONOMER, MetaCyc_GH2I_1325_MONOMER, MetaCyc_GH2I_2566_MONOMER, Shel_08860, MetaCyc_GH2I_888_MONOMER, Shel_08830, MetaCyc_GH2I_885_MONOMER, Shel_09110, MetaCyc_GH2I_913_MONOMER